Universal-model-MNXref-all (YunliEricHsieh/IMIC): Reactions with no subsystem (part 89 of 226)
Organism: an organism or community that the file does not name
64337 reactions.

24090. MNXR146847_c
   NADH + 2 Ferricytochrome b5 <-> 2 Ferrocytochrome b5 + NAD(+)  (cytosol)

24091. MNXR147434_c
   N-acetylneuraminate + 2 Ferrocytochrome b5 + O2 <-> N-glycoloylneuraminate + 2 Ferricytochrome b5 + H2O  (cytosol)

24092. MNXR147435_c
   N-acetylneuraminate + 2 Ferrocytochrome b5 + O2 <-> N-glycoloylneuraminate + 2 Ferricytochrome b5 + H2O  (cytosol)

24093. MNXR172080_c
   N-Glycoloyl-neuraminyl-alpha-(2,3)-lactose + H2O <-> N-glycoloylneuraminate + beta-lactose  (cytosol)

24094. MNXR172082_c
   N-Glycoloyl-neuraminyl-alpha-(2,6)-N-acetylgalactosamine + H2O <-> N-acetyl-D-galactosamine + N-glycoloylneuraminate  (cytosol)

24095. MNXR148822_c
   N-acetyl-D-galactosamine + GM3 <-> GM2 + H2O  (cytosol)

24096. MNXR148817_c
   UDP + GM2 <-> UDP-N-acetyl-D-galactosamine + GM3  (cytosol)

24097. MNXR114676_c
   UDP + NORint <-> IV4-alpha-Gal-Gb4Cer + UDP-N-acetyl-D-galactosamine  (cytosol)

24098. MNXR148818_c
   UDP + G00176 <-> UDP-N-acetyl-D-galactosamine + GM3  (cytosol)

24099. MNXR152731_c
   UDP + Type IIIA glycolipid <-> Type IIIH glycolipid + UDP-N-acetyl-D-galactosamine  (cytosol)

24100. MNXR109995_c
   GDP + Type IIIH glycolipid <-> GDP-L-fucose + G00057  (cytosol)

24101. MNXR109934_c
   GDP + G00104 <-> GDP-L-fucose + G00103  (cytosol)

24102. MNXR109959_c
   GDP + gangliosideFuc-GM1 (d18:1(4E)) <-> GM1 + GDP-L-fucose  (cytosol)

24103. MNXR148847_c
   UDP + GM1 <-> GM2 + UDP-D-galactose  (cytosol)

24104. MNXR148844_c
   CMP + GM2 <-> CMP-N-acetylneuraminate + GA2  (cytosol)

24105. MNXR110082_c
   CMP + G00091 <-> CMP-N-acetylneuraminate + beta-D-galactosyl-(1->4)-[alpha-L-fucosyl-(1->3)]-N-acetyl-beta-D-glucosaminyl-(1->3)-beta-D-galactosyl-(1->4)-N-acetyl-beta-D-glucosaminyl-(1->3)-beta-D-galactosyl-(1->4)-beta-D-glucosyl-(1<->1')-ceramide  (cytosol)

24106. MNXR110104_c
   CMP + G04461 <-> G04854 + CMP-N-acetylneuraminate  (cytosol)

24107. MNXR110105_c
   CMP + G04135 <-> CMP-N-acetylneuraminate + G04461  (cytosol)

24108. MNXR112728_c
   CMP + G05914 <-> CMP-N-acetylneuraminate + G13054  (cytosol)

24109. MNXR112729_c
   CMP + G10982 <-> CMP-N-acetylneuraminate + G13054  (cytosol)

24110. MNXR145797_c
   CMP + a sialyl-Tn antigen <-> CMP-N-acetylneuraminate + N-Acetyl-alpha-D-galactosaminyl-polypeptide  (cytosol)

24111. MNXR146472_c
   CMP + GT1b <-> GD1b + CMP-N-acetylneuraminate  (cytosol)

24112. MNXR148878_c
   CMP + GD1b <-> GM1 + CMP-N-acetylneuraminate  (cytosol)

24113. MNXR148853_c
   D-galactose + GM2 <-> GM1 + H2O  (cytosol)

24114. MNXR148871_c
   CMP + GM1 <-> CMP-N-acetylneuraminate + GA1  (cytosol)

24115. MNXR146477_c
   CMP + ganglioside GQ1c (d18:1(4E)) <-> CMP-N-acetylneuraminate + ganglioside GT1c (d18:1(4E))  (cytosol)

24116. MNXR146479_c
   CMP + GP1c <-> CMP-N-acetylneuraminate + ganglioside GQ1c (d18:1(4E))  (cytosol)

24117. MNXR146482_c
   CMP + ganglioside GQ1b alpha (d18:1(4E)) <-> CMP-N-acetylneuraminate + GT1b  (cytosol)

24118. MNXR146484_c
   CMP + GD1c <-> CMP-N-acetylneuraminate + GM1b  (cytosol)

24119. MNXR146486_c
   CMP + 3',8'-LD1 <-> CMP-N-acetylneuraminate + Sialyl-3-paragloboside  (cytosol)

24120. MNXR148190_c
   CMP + GM3 <-> CMP-N-acetylneuraminate + Lactosylceramide  (cytosol)

24121. MNXR148796_c
   CMP + N-acetyl-alpha-neuraminyl-(2->6)-beta-D-galactosyl-(1->4)-N-acetyl-beta-D-glucosamine <-> CMP-N-acetylneuraminate + N-Acetyllactosamine  (cytosol)

24122. MNXR148814_c
   CMP + GD3 <-> CMP-N-acetylneuraminate + GM3  (cytosol)

24123. MNXR148826_c
   CMP + G00026 <-> CMP-N-acetylneuraminate + T antigen  (cytosol)

24124. MNXR148851_c
   CMP + GD2 <-> GM2 + CMP-N-acetylneuraminate  (cytosol)

24125. MNXR148856_c
   N-acetylneuraminate + GA2 <-> GM2 + H2O  (cytosol)

24126. MNXR148874_c
   CMP + GD1a <-> GM1 + CMP-N-acetylneuraminate  (cytosol)

24127. MNXR148880_c
   N-acetylneuraminate + GM1 <-> GD1a + H2O  (cytosol)

24128. MNXR148890_c
   CMP + ganglioside GT1a (d18:1(4E)) <-> CMP-N-acetylneuraminate + GD1a  (cytosol)

24129. MNXR148893_c
   CMP + GT1b <-> CMP-N-acetylneuraminate + GD1a  (cytosol)

24130. MNXR149131_c
   CMP + ganglioside GQ1b (d18:1(4E)) <-> ganglioside GT1a (d18:1(4E)) + CMP-N-acetylneuraminate  (cytosol)

24131. MNXR169224_c
   ganglioside GD1a (d18:1(4E)) + N-acetylneuraminate <-> ganglioside GT1a (d18:1(4E)) + H2O  (cytosol)

24132. MNXR189995_c
   CMP + ganglioside GT1a (d18:1(4E)) <-> CMP-N-acetyl-beta-neuraminate + N-Acetylneuraminyl-D-galactosyl-N-acetyl-D-galactosaminyl-(N-acetylneuraminyl)-D-galactosyl-D-glucosylceramide  (cytosol)

24133. MNXR183059_c
   CMP + 3',8'-LD1 <-> CMP-N-acetyl-beta-neuraminate + Sialyl-3-paragloboside  (cytosol)

24134. MNXR183061_c
   CMP + VI3NeuAc-nLc6Cer <-> CMP-N-acetyl-beta-neuraminate + nLc6Cer  (cytosol)

24135. MNXR183105_c
   CMP + (Gal)1(GlcNAc)1(Neu5Ac)1 <-> CMP-N-acetyl-beta-neuraminate + N-acetyl-beta-lactosamine  (cytosol)

24136. MNXR183120_c
   CMP + VI6NeuAc-nLc6Cer <-> CMP-N-acetyl-beta-neuraminate + nLc6Cer  (cytosol)

24137. MNXR183127_c
   CMP + (Gal)3(Glc)1(GlcNAc)2(LFuc)1(Neu5Ac)1(Cer)1 <-> CMP-N-acetyl-beta-neuraminate + beta-D-galactosyl-(1->4)-[alpha-L-fucosyl-(1->3)]-N-acetyl-beta-D-glucosaminyl-(1->3)-beta-D-galactosyl-(1->4)-N-acetyl-beta-D-glucosaminyl-(1->3)-beta-D-galactosyl-(1->4)-beta-D-glucosyl-(1<->1')-ceramide  (cytosol)

24138. MNXR183141_c
   CMP + (Gal)2(GalNAc)3(Neu5Ac)1(Neu5Gc)1(Ser/Thr)1 <-> CMP-N-acetyl-beta-neuraminate + (Gal)2(GalNAc)3(Neu5Gc)1(Ser/Thr)1  (cytosol)

24139. MNXR183142_c
   CMP + (Gal)2(GalNAc)3(Neu5Ac)2(Neu5Gc)1(Ser/Thr)1 <-> CMP-N-acetyl-beta-neuraminate + (Gal)2(GalNAc)3(Neu5Ac)1(Neu5Gc)1(Ser/Thr)1  (cytosol)

24140. MNXR183259_c
   CMP + (Gal)1(GlcNAc)1(LFuc)1(Neu5Ac)1(Ser/Thr)1 <-> CMP-N-acetyl-beta-neuraminate + (Gal)1(GlcNAc)1(LFuc)1(Ser/Thr)1  (cytosol)

24141. MNXR183537_c
   CMP + N-acetyl-alpha-neuraminyl-(2->6)-beta-D-galactosyl-(1->4)-N-acetyl-beta-D-glucosamine <-> CMP-N-acetyl-beta-neuraminate + Beta-D-Galactosides  (cytosol)

24142. MNXR184468_c
   CMP + a {beta-D-Gal-(1->4)-beta-D-GlcNAc-(1->2)-[beta-D-Gal-(1->4)-beta-D-GlcNAc-(1->4)]-alpha-D-Man-(1->3)-[alpha-D-Sial-(2->3)-beta-D-Gal-(1->4)-beta-D-GlcNAc-(1->2)-[beta-D-Gal-(1->4)-beta-D-GlcNAc-(1->6)]-alpha-D-Man-(1->6)]-beta-D-Man-(1->4)-beta-D-GlcNAc-(1->4)-beta-D-GlcNAc}-N-Asn-[protein] <-> CMP-N-acetyl-beta-neuraminate + a {beta-D-Gal-(1->4)-beta-D-GlcNAc-(1->2)-[beta-D-Gal-(1->4)-beta-D-GlcNAc-(1->4)]-alpha-D-Man-(1->3)-[beta-D-Gal-(1->4)-beta-D-GlcNAc-(1->2)-[beta-D-Gal-(1->4)-beta-D-GlcNAc-(1->6)]-alpha-D-Man-(1->6)]-beta-D-Man-(1->4)-beta-D-GlcNAc-(1->4)-beta-D-GlcNAc}-N-Asn-[protein]  (cytosol)

24143. MNXR185157_c
   CMP + CPD-7188 <-> CMP-N-acetyl-beta-neuraminate + ganglioside GA1 (d18:1(4E))  (cytosol)

24144. MNXR185377_c
   CMP + an N-acetyl-alpha-neuraminyl-(2->6)-beta-D-galactosyl-(1->4)-N-acetyl-beta-D-glucosaminyl-R <-> CMP-N-acetyl-beta-neuraminate + beta-D-Galactosyl-1,4-N-acetyl-D-glucosaminyl-glycoprotein  (cytosol)

24145. MNXR185535_c
   CMP + a {alpha-D-Sial-(2->6)-beta-D-Gal-(1->4)-beta-D-GlcNAc-(1->2)-[beta-D-Gal-(1->4)-beta-D-GlcNAc-(1->4)]-alpha-D-Man-(1->3)-[alpha-D-Sial-(2->3)-beta-D-Gal-(1->4)-beta-D-GlcNAc-(1->2)-[beta-D-Gal-(1->4)-beta-D-GlcNAc-(1->6)]-alpha-D-Man-(1->6)]-beta-D-Man-(1->4)-beta-D-GlcNAc-(1->4)-beta-D-GlcNAc}-N-Asn-[protein] <-> CMP-N-acetyl-beta-neuraminate + a {beta-D-Gal-(1->4)-beta-D-GlcNAc-(1->2)-[beta-D-Gal-(1->4)-beta-D-GlcNAc-(1->4)]-alpha-D-Man-(1->3)-[alpha-D-Sial-(2->3)-beta-D-Gal-(1->4)-beta-D-GlcNAc-(1->2)-[beta-D-Gal-(1->4)-beta-D-GlcNAc-(1->6)]-alpha-D-Man-(1->6)]-beta-D-Man-(1->4)-beta-D-GlcNAc-(1->4)-beta-D-GlcNAc}-N-Asn-[protein]  (cytosol)

24146. MNXR185624_c
   CMP + alpha-Neu5Ac-(2->6)-beta-D-Gal-(1->4)-beta-D-GlcNAc-(1->3)-beta-D-Gal-(1->4)-beta-D-Glc-(1<->1')-Cer <-> CMP-N-acetyl-beta-neuraminate + D-Galactosyl-1,4-N-acetyl-beta-D-glucosaminyl-1,3-beta-D-galactosyl- 1,4-beta-D-glucosylceramide  (cytosol)

24147. MNXR185822_c
   CMP + a ganglioside GM4 <-> CMP-N-acetyl-beta-neuraminate + A-GALACTOSYLCERAMIDE  (cytosol)

24148. MNXR185931_c
   CMP + an N-acetyl-alpha-neuraminyl-(2->3)-beta-D-galactosyl-(1->3)-N-acetyl-alpha-D-galactosaminyl derivative <-> CMP-N-acetyl-beta-neuraminate + beta-D-Galactosyl-1,3-N-acetyl-D-galactosaminyl-R  (cytosol)

24149. MNXR186375_c
   CMP + alpha-N-Acetylneuraminyl-2,3-beta-D-galactosyl-1,3-N-acetyl-alpha-D- galactosaminyl-R <-> CMP-N-acetyl-beta-neuraminate + Core1  (cytosol)

24150. MNXR186737_c
   beta-D-galactosyl-(1->3)-[(2->6)-N-acetyl-alpha-neuraminyl]-(N-acetyl-D-galactosaminyl)-R + CMP <-> CMP-N-acetyl-beta-neuraminate + beta-D-Galactosyl-1,3-N-acetyl-D-galactosaminyl-R  (cytosol)

24151. MNXR187266_c
   CMP + CPD-1100 <-> CMP-N-acetyl-beta-neuraminate + ganglioside GA2 (d18:1(4E))  (cytosol)

24152. MNXR187412_c
   CMP + Sialyl-Tn-Antigen <-> CMP-N-acetyl-beta-neuraminate + D-Gal-NAc--Glycoproteins  (cytosol)

24153. MNXR188866_c
   CMP + GM1b (homo sapiens) <-> CMP-N-acetyl-beta-neuraminate + GA1 (homo sapiens)  (cytosol)

24154. MNXR188867_c
   CMP + ganglioside GM1b (d18:1(4E)) <-> CMP-N-acetyl-beta-neuraminate + ganglioside GA1 (d18:1(4E))  (cytosol)

24155. MNXR188868_c
   CMP + ganglioside GP1calpha (d18:1(4E)) <-> CMP-N-acetyl-beta-neuraminate + ganglioside GQ1c (d18:1(4E))  (cytosol)

24156. MNXR189755_c
   CMP + a sialyl-Tn antigen <-> CMP-N-acetyl-beta-neuraminate + N-Acetyl-alpha-D-galactosaminyl-polypeptide  (cytosol)

24157. MNXR189874_c
   CMP + ganglioside GQ1c (d18:1(4E)) <-> CMP-N-acetyl-beta-neuraminate + ganglioside GT1c (d18:1(4E))  (cytosol)

24158. MNXR189876_c
   CMP + GP1c <-> CMP-N-acetyl-beta-neuraminate + ganglioside GQ1c (d18:1(4E))  (cytosol)

24159. MNXR189975_c
   CMP + Ganglioside GM2 (homo sapiens) <-> CMP-N-acetyl-beta-neuraminate + GA2 (homo sapiens)  (cytosol)

24160. MNXR189977_c
   CMP + ganglioside GM2 (d18:1(4E)) <-> CMP-N-acetyl-beta-neuraminate + ganglioside GA2 (d18:1(4E))  (cytosol)

24161. MNXR189985_c
   CMP + Ganglioside GM1 (homo sapiens) <-> CMP-N-acetyl-beta-neuraminate + GA1 (homo sapiens)  (cytosol)

24162. MNXR189987_c
   CMP + ganglioside GM1 (d18:1(4E)) <-> CMP-N-acetyl-beta-neuraminate + ganglioside GA1 (d18:1(4E))  (cytosol)

24163. MNXR189988_c
   CMP + N-Acetylneuraminyl-D-galactosyl-N-acetyl-D-galactosaminyl-(N-acetylneuraminyl)-D-galactosyl-D-glucosylceramide <-> CMP-N-acetyl-beta-neuraminate + D-Galactosyl-N-acetyl-D-galactosaminyl-(N-acetylneuraminyl)-D-galactosyl-D-glucosylceramide  (cytosol)

24164. MNXR189989_c
   CMP + a ganglioside GD1a <-> CMP-N-acetyl-beta-neuraminate + a ganglioside GM1a  (cytosol)

24165. MNXR189990_c
   CMP + ganglioside GD1a (d18:1(4E)) <-> CMP-N-acetyl-beta-neuraminate + ganglioside GM1 (d18:1(4E))  (cytosol)

24166. MNXR189991_c
   CMP + GD1b (homo sapiens) <-> Ganglioside GM1 (homo sapiens) + CMP-N-acetyl-beta-neuraminate  (cytosol)

24167. MNXR159768_c
   Ganglioside GM1 (homo sapiens) + N-acetyl-beta-neuraminate <-> GD1b (homo sapiens) + H2O  (cytosol)

24168. MNXR159769_c
   GD1b (homo sapiens) + N-acetyl-beta-neuraminate <-> GT1b (homo sapiens) + H2O  (cytosol)

24169. MNXR158383_c
   N-acetyl-beta-neuraminate + GT1b (homo sapiens) <-> GQ1b (homo sapiens) + H2O  (cytosol)

24170. MNXR96161_c
   UDP + GD1b (homo sapiens) <-> UDP-alpha-D-galactose + GD2 (homo sapiens)  (cytosol)

24171. MNXR158393_c
   Lactoisooctaosylceramide ((Gal)4 (Glc)1 (GlcNAc)3 (Cer)1) + UDP <-> UDP-alpha-D-galactose + (Gal)3 (Glc)1 (GlcNAc)3 (Cer)1  (cytosol)

24172. MNXR158846_c
   (GalNAc)1 (GlcNAc)1 (Ser/Thr)1 + UDP-alpha-D-galactose <-> (Gal)1 (GalNAc)1 (GlcNAc)1 (Ser/Thr)1 + UDP  (cytosol)

24173. MNXR159450_c
   Galactosyl 1 3 LPS inner core kt + UDP <-> Carbamyl 7 phospho 6 heptosyl 1 3 ethanolaminephosphate 2 phospho 4 heptosyl 1 5 kdo2 lipidA + UDP-alpha-D-galactose  (cytosol)

24174. MNXR158129_c
   Carbamyl 7 phospho 6 heptosyl 1 3 ethanolaminephosphate 2 phospho 4 heptosyl 1 5 kdo2 lipidA + phosphate <-> Phospho 6 heptosyl 1 3 ethanolaminephosphate 2 phospho 4 heptosyl 1 5 kdo2 lipidA + carbamoyl phosphate  (cytosol)

24175. MNXR158136_c
   Heptosyl 1 3 ethanolaminephosphate 2 phospho 4 heptosyl 1 5 kdo2 lipidA + ATP <-> Phospho 6 heptosyl 1 3 ethanolaminephosphate 2 phospho 4 heptosyl 1 5 kdo2 lipidA + ADP  (cytosol)

24176. MNXR122573_c
   carbamoyl phosphate + L-canaline <-> O-Ureidohomoserine + phosphate  (cytosol)

24177. MNXR129418_c
   GDP + carbamoyl phosphate <-> GTP + carbamate  (cytosol)

24178. MNXR133461_c
   diphosphate + Pantoylcarbamate + AMP <-> ATP + (R)-pantoate + carbamate  (cytosol)

24179. MNXR112806_c
   H(+) + (R)-4-phosphopantoate + ADP <-> ATP + (R)-pantoate  (cytosol)

24180. MNXR133020_c
   3-APADP+ + (R)-pantoate <-> 3-APADPH + 2-dehydropantoate  (cytosol)

24181. MNXR133024_c
   tNADP+ + (R)-pantoate <-> tNADPH + 2-dehydropantoate  (cytosol)

24182. MNXR171634_c
   H(+) + NADH + 2-dehydropantoate <-> (R)-pantoate + NAD(+)  (cytosol)

24183. MNXR133310_c
   diphosphate + Pantoyl adenylate <-> 2 H(+) + ATP + (R)-pantoate  (cytosol)

24184. MNXR133454_c
   diphosphate + Pantoyl-gamma-amino-beta-hydroxybutyric acid + AMP <-> ATP + 4-amino-3-hydroxybutanoate + (R)-pantoate  (cytosol)

24185. MNXR108680_c
   H(+) + (3R)-3-hydroxy-L-glutamate <-> CO2 + 4-amino-3-hydroxybutanoate  (cytosol)

24186. MNXR133455_c
   diphosphate + Pantoyl-beta-mercaptoethylamine + AMP <-> cysteamine + ATP + (R)-pantoate  (cytosol)

24187. MNXR118734_c
   cysteamine + phosphate <-> cysteamine S-phosphate + H2O  (cytosol)

24188. MNXR166516_c
   cysteamine + CO2 <-> H(+) + L-cysteine  (cytosol)

24189. MNXR123786_c
   H(+) + hydrogen sulfide + L-lanthionine <-> 2 L-cysteine  (cytosol)

24190. MNXR123825_c
   (E)-1-(L-cystein-S-yl)-N-hydroxy-omega-(methylsulfanyl)pentan-1-imine + NADP(+) + 2 H2O <-> H(+) + (E)-5-(methylsulfanyl)pentanal oxime + O2 + L-cysteine + NADPH  (cytosol)

24191. MNXR150367_c
   CO2 + (E)-5-(methylsulfanyl)pentanal oxime + 2 [Oxidized NADPH---hemoprotein reductase] + 3 H2O <-> 2 [Reduced NADPH---hemoprotein reductase] + L-dihomomethionine + 2 O2  (cytosol)

24192. MNXR150056_c
   pseudobaptigenin + [Reduced NADPH---hemoprotein reductase] + O2 <-> 2',7-dihydroxy-4',5'-methylenedioxyisoflavone + [Oxidized NADPH---hemoprotein reductase] + H2O  (cytosol)

24193. MNXR150057_c
   pseudobaptigenin + a reduced flavin + O2 <-> 2',7-dihydroxy-4',5'-methylenedioxyisoflavone + an oxidized flavin + H2O  (cytosol)

24194. MNXR176783_c
   2 H(+) + pseudobaptigenin + O2 + NADPH <-> NADP(+) + 2',7-dihydroxy-4',5'-methylenedioxyisoflavone + H2O  (cytosol)

24195. MNXR123846_c
   H(+) + 5-(methylsulfanyl)pentyl-glucosinolate + O2 + NADPH <-> NADP(+) + 5-(methylsulfinyl)pentyl-glucosinolate + H2O  (cytosol)

24196. MNXR123847_c
   6-methylsulfinylhexyl-glucosinolate + NADP(+) + H2O <-> H(+) + O2 + 6-(methylsulfanyl)hexyl-glucosinolate + NADPH  (cytosol)

24197. MNXR177961_c
   6-methylsulfinylhexyl-glucosinolate <-> 6-(methylsulfanyl)hexyl-glucosinolate  (cytosol)

24198. MNXR123848_c
   H(+) + 7-(methylsulfanyl)heptyl-glucosinolate + O2 + NADPH <-> NADP(+) + 7-(methylsulfinyl)heptyl-glucosinolate + H2O  (cytosol)

24199. MNXR123849_c
   H(+) + 8-(methylsulfanyl)octyl-glucosinolate + O2 + NADPH <-> NADP(+) + 8-(methylsulfinyl)octyl-glucosinolate + H2O  (cytosol)

24200. MNXR124066_c
   NADP(+) + a 2,3,4-saturated fatty acyl CoA <-> a 4-saturated (2E)-enoyl-CoA + NADPH  (cytosol)

24201. MNXR115860_c
   a 4-saturated (2E)-enoyl-CoA <-> a (3Z)-alk-3-enoyl-CoA  (cytosol)

24202. MNXR175426_c
   TRANS-D2-ENOYL-COA <-> a (3Z)-alk-3-enoyl-CoA  (cytosol)

24203. MNXR116657_c
   a 2,3,4-saturated fatty acyl CoA + O2 <-> a 4-saturated (2E)-enoyl-CoA + H2O2  (cytosol)

24204. MNXR123918_c
   NADH + a 4-saturated (2E)-enoyl-CoA <-> a 2,3,4-saturated fatty acyl CoA + NAD(+)  (cytosol)

24205. MNXR115670_c
   diphosphate + a 2,3,4-saturated fatty acyl CoA + AMP <-> ATP + CoA + a 2,3,4-saturated fatty acid  (cytosol)

24206. MNXR123274_c
   diphosphate + AMP + a 2,3,4-saturated fatty acyl-[acp] <-> ATP + a soluble [acyl-carrier protein] + a 2,3,4-saturated fatty acid  (cytosol)

24207. MNXR117830_c
   (6Z,9Z,12Z)-octadecatrienoyl-CoA + a soluble [acyl-carrier protein] <-> CoA + a gamma linolenoyl [acp]  (cytosol)

24208. MNXR176499_c
   malonyl-CoA + Malonyl-acyl-carrierprotein- + a gamma linolenoyl [acp] <-> CO2 + 3-oxo-dihomo gamma linolenoyl-[acp] + ACP  (cytosol)

24209. MNXR176538_c
   NAD(P)+ + 3-hydroxy-dihomo gamma linolenoyl [acp] <-> NAD(P)H + 3-oxo-dihomo gamma linolenoyl-[acp]  (cytosol)

24210. MNXR175374_c
   CoA-disulfide + NAD(P)H <-> NAD(P)+ + 2 CoA  (cytosol)

24211. MNXR174153_c
   NAD(P)+ + L-arginine <-> nicotinamide + N(omega)-(ADP-D-ribosyl)-L-arginine residue  (cytosol)

24212. MNXR136633_c
   D-ribose + nicotinamide + ATP <-> beta-nicotinamide D-ribonucleotide + ADP + H2O  (cytosol)

24213. MNXR130407_c
   3 H(+) + ITP + beta-nicotinamide D-ribonucleotide <-> diphosphate + Nicotinamide hypoxanthine dinucleotide  (cytosol)

24214. MNXR144304_c
   (S)-malate + Nicotinamide hypoxanthine dinucleotide <-> 3 H(+) + oxaloacetate + nicotinamide hypoxanthine dinucleotide  (cytosol)

24215. MNXR131030_c
   L-aspartate + 4-(2-aminophenyl)-2,4-dioxobutanoate <-> oxaloacetate + L-kynurenine  (cytosol)

24216. MNXR131033_c
   L-aspartate + 4-(2-amino-3-hydroxyphenyl)-2,4-dioxobutanoate <-> oxaloacetate + 3-hydroxy-L-kynurenine  (cytosol)

24217. MNXR133522_c
   UTP + oxaloacetate <-> UDP + CO2 + phosphoenolpyruvate  (cytosol)

24218. MNXR117759_c
   phosphoenolpyruvate + [beta-D-GlcA-(1->4)-2-O-Ac-beta-D-GlcA-(1->4)-beta-D-Glc-(1->4)-[3-O-3-O-(CH3CH(OH)CH2C(O))-4,6-CH3(COO-)C-beta-D-Gal-(1->4)-beta-D-Glc-(1->4)-beta-D-Glc-(1->4)-beta-D-Glc-(1->6)]-2(or3)-O-Ac-alpha-D-Glc-(1->6)]n <-> [beta-D-GlcA-(1->4)-2-O-Ac-beta-D-GlcA-(1->4)-beta-D-Glc-(1->4)-[3-O-3-O-(CH3CH(OH)CH2C(O))-4,6-CH3(COO-)C-beta-D-Gal-1->3)-4,6-CH3(COO-)C-beta-D-Glc-(1->4)-beta-D-Glc-(1->4)-beta-D-Glc-(1->6)]-2(or3)-O-Ac-alpha-D-Glc-(1->6)]n + phosphate  (cytosol)

24219. MNXR120641_c
   2,4-Diacetamido-2,4,6-trideoxy-beta-L-gulose + phosphoenolpyruvate + H2O <-> 5,7-diacetamido-3,5,7,9-tetradeoxy-L-glycero-D-galacto-non-2-ulosonate + phosphate  (cytosol)

24220. MNXR129360_c
   2-Dehydro-3,5-dideoxy-D-arabino-heptonate 7-phosphate + phosphate <-> 2-Deoxy-D-erythrose 4-phosphate + phosphoenolpyruvate + H2O  (cytosol)

24221. MNXR132739_c
   CTP + pyruvate <-> chlordiazepoxide + phosphoenolpyruvate  (cytosol)

24222. MNXR133523_c
   CTP + oxaloacetate <-> CO2 + chlordiazepoxide + phosphoenolpyruvate  (cytosol)

24223. MNXR133760_c
   CMP + ATP <-> ADP + chlordiazepoxide  (cytosol)

24224. MNXR134155_c
   CMP + dATP <-> chlordiazepoxide + dADP  (cytosol)

24225. MNXR134161_c
   GDP + chlordiazepoxide <-> CMP + GTP  (cytosol)

24226. MNXR144368_c
   dCDP + (R)-lipoate + H2O <-> chlordiazepoxide + (R)-dihydrolipoic acid  (cytosol)

24227. MNXR144451_c
   CTP + (2R)-3-phosphoglycerate <-> Glyceric acid 1,3-biphosphate + chlordiazepoxide  (cytosol)

24228. MNXR144360_c
   D-glucose 6-phosphate + Glyceric acid 1,3-biphosphate <-> 5 H(+) + D-glucose 1,6-bisphosphate + (2R)-3-phosphoglycerate  (cytosol)

24229. MNXR144421_c
   D-glucopyranose 1-phosphate + Glyceric acid 1,3-biphosphate <-> 5 H(+) + D-glucose 1,6-bisphosphate + (2R)-3-phosphoglycerate  (cytosol)

24230. MNXR165800_c
   2 D-glucopyranose 1-phosphate <-> D-glucose + D-glucose 1,6-bisphosphate  (cytosol)

24231. MNXR121517_c
   D-glucose + 2-(2-phenylethyl)-thiohydroximate-O-sulfate <-> 2-phenylethylglucosinolate + H2O  (cytosol)

24232. MNXR121655_c
   H(+) + D-glucose + (indol-3-yl)acetate <-> 4-O-(indol-3-ylacetyl)-beta-D-glucose + H2O  (cytosol)

24233. MNXR176768_c
   H(+) + beta-D-glucose + (indol-3-yl)acetate <-> 4-O-(indol-3-ylacetyl)-beta-D-glucose + H2O  (cytosol)

24234. MNXR121677_c
   D-glucose + genistein <-> genistein 7-O-beta-D-glucoside + H2O  (cytosol)

24235. MNXR131252_c
   beta-D-glucose + genistein <-> genistein 7-O-beta-D-glucoside + H2O  (cytosol)

24236. MNXR121697_c
   D-glucose + (-)-medicarpin <-> (-)-Medicocarpin + H2O  (cytosol)

24237. MNXR111336_c
   (-)-Medicocarpin <-> (-)-medicarpin  (cytosol)

24238. MNXR110354_c
   (3R)-vestitone <-> (-)-medicarpin  (cytosol)

24239. MNXR140750_c
   (-)-medicarpin + H2O <-> (3R,4R)-7,2'-dihydroxy-4'-methoxyisoflavanol  (cytosol)

24240. MNXR140749_c
   H(+) + (3R)-vestitone + NADPH <-> NADP(+) + (3R,4R)-7,2'-dihydroxy-4'-methoxyisoflavanol  (cytosol)

24241. MNXR124581_c
   doxorubicinol + NADP(+) <-> doxorubicin + NADPH  (cytosol)

24242. MNXR130297_c
   NADH + doxorubicin <-> Unknown + NAD(+)  (cytosol)

24243. MNXR130080_c
   Unknown + NADP(+) <-> D-glucosone + NADPH  (cytosol)

24244. MNXR120232_c
   2-Dehydro-D-glucose <-> D-glucosone  (cytosol)

24245. MNXR126287_c
   D-mannose + NADP(+) <-> H(+) + D-glucosone + NADPH  (cytosol)

24246. MNXR133497_c
   Fructosyl propylamine + O2 <-> D-glucosone + H2O2 + propylamine  (cytosol)

24247. MNXR133603_c
   Reduced acceptor + NH4(+) + propanal <-> propylamine + Acceptor + H2O  (cytosol)

24248. MNXR117068_c
   rhodopin + Acceptor <-> (3E)-3,4-didehydrorhodopin + a reduced unknown two electron carrier  (cytosol)

24249. MNXR135579_c
   2 H2 + (3E)-3,4-didehydrorhodopin <-> rhodopin  (cytosol)

24250. MNXR116426_c
   rhodopin <-> 1'-hydroxy-gamma-carotene  (cytosol)

24251. MNXR111137_c
   gamma-carotene + H2O <-> 1'-hydroxy-gamma-carotene  (cytosol)

24252. MNXR111138_c
   1'-hydroxy-gamma-carotene <-> 1'-hydroxytorulene  (cytosol)

24253. MNXR111445_c
   Deinoxanthin <-> 1'-hydroxytorulene  (cytosol)

24254. MNXR119810_c
   a reduced unknown two electron carrier + 1'-hydroxytorulene <-> 1'-hydroxy-gamma-carotene + Acceptor  (cytosol)

24255. MNXR111167_c
   1'-hydroxy-gamma-carotene <-> 1'-Hydroxy-gamma-carotene glucoside  (cytosol)

24256. MNXR111168_c
   1'-Hydroxy-gamma-carotene glucoside <-> 1'-Hydroxy-gamma-carotene glucoside ester  (cytosol)

24257. MNXR119808_c
   1'-hydroxy-1',2'-dihydro-beta,psi-caroten-4'-one <-> 1'-hydroxy-gamma-carotene  (cytosol)

24258. MNXR171292_c
   AH2 + 1'-hydroxytorulene <-> A + 1'-hydroxy-gamma-carotene  (cytosol)

24259. MNXR167675_c
   (7Z,10Z,13Z,16Z)-docosatetraenoyl-CoA + AH2 + O2 <-> (4Z,7Z,10Z,13Z,16Z)-docosapentaenoyl-CoA + A + 2 H2O  (cytosol)

24260. MNXR158348_c
   (4Z,7Z,10Z,13Z,16Z)-docosapentaenoyl-CoA + H2O <-> H(+) + (4Z,7Z,10Z,13Z,16Z)-docosapentaenoate + CoA  (cytosol)

24261. MNXR158810_c
   Cholesterol-Ester-4,7,10,13,16-Docosa + H2O <-> (4Z,7Z,10Z,13Z,16Z)-docosapentaenoate + cholesterol  (cytosol)

24262. MNXR169561_c
   (4Z,7Z,10Z,13Z,16Z)-docosapentaenoate + O2 <-> 14-hydroperoxy-(4Z,7Z,10Z,12E,16Z)-docosapentaenoate  (cytosol)

24263. MNXR169562_c
   (4Z,7Z,10Z,13Z,16Z)-docosapentaenoate + O2 <-> (17S)-hydroperoxy-(4Z,7Z,10Z,13Z,15E)-docosapentaenoate  (cytosol)

24264. MNXR169623_c
   (4Z,7Z,10Z,13Z,16Z)-docosapentaenoate + 2 O2 <-> (10,17S)-dihydroperoxy-(4Z,7Z,11Z,13Z,15E)-docosapentaenoate  (cytosol)

24265. MNXR99188_c
   diphosphate + (4Z,7Z,10Z,13Z,16Z)-docosapentaenoyl-CoA + AMP <-> (4Z,7Z,10Z,13Z,16Z)-docosapentaenoate + ATP + CoA  (cytosol)

24266. MNXR147321_c
   Cholesterol ester + H2O <-> cholesterol + Fatty acid  (cytosol)

24267. MNXR147325_c
   H(+) + cholesterol + O2 + NADPH <-> NADP(+) + 7alpha-hydroxycholesterol + H2O  (cytosol)

24268. MNXR126175_c
   H(+) + 4-hydroxyphenylacetonitrile + O2 + NADPH <-> NADP(+) + 4-hydroxymandelonitrile + H2O  (cytosol)

24269. MNXR126288_c
   H(+) + levopimaradienol + O2 + NADPH <-> NADP(+) + levopimaradienal + 2 H2O  (cytosol)

24270. MNXR126289_c
   H(+) + O2 + isopimara-7,15-dienol + NADPH <-> NADP(+) + isopimara-7,15-dienal + 2 H2O  (cytosol)

24271. MNXR126290_c
   H(+) + O2 + dehydroabietadienol + NADPH <-> NADP(+) + dehydroabietadienal + 2 H2O  (cytosol)

24272. MNXR126651_c
   NADP(+) + Ceramide II + H2O <-> O2 + NADPH + Dihydroceramide  (cytosol)

24273. MNXR149607_c
   CoA + Dihydroceramide <-> Acyl-CoA + sphinganine  (cytosol)

24274. MNXR146915_c
   trans-2-Enoyl-CoA + H2O2 <-> Acyl-CoA + O2  (cytosol)

24275. MNXR146919_c
   diphosphate + AMP + Acyl-CoA <-> ATP + Long-chain carboxylate + CoA  (cytosol)

24276. MNXR147479_c
   2 NADH + Long-chain carboxylate <-> Long-chain alcohol + 2 NAD(+) + H2O  (cytosol)

24277. MNXR146832_c
   2 Long-chain aldehyde + 2 H2O <-> 2 Long-chain alcohol + O2  (cytosol)

24278. MNXR147481_c
   Long-chain ester + CoA <-> Acyl-CoA + Long-chain alcohol  (cytosol)

24279. MNXR146921_c
   acetyl-CoA + Alkanate <-> acetate + Acyl-CoA  (cytosol)

24280. MNXR122504_c
   H(+) + 2-hydroxy-5-nitropenta-2,4-dienoate + acetate <-> 2-hydroxy-5-nitro-6-oxohepta-2,4-dienoate + H2O  (cytosol)

24281. MNXR122503_c
   3-methyl-4-nitrocatechol + O2 <-> H(+) + 2-hydroxy-5-nitro-6-oxohepta-2,4-dienoate  (cytosol)

24282. MNXR122548_c
   H(+) + S-ethyl-L-cysteine + acetate <-> O-acetyl-L-serine + ethanethiol  (cytosol)

24283. MNXR129771_c
   5-Mercapto-2-nitrobenzoate + O-acetyl-L-serine <-> S-(3-Carboxy-4-nitrophenyl)-L-cysteine + acetate  (cytosol)

24284. MNXR129769_c
   5-Mercapto-2-nitrobenzoate + 3-chloro-L-alanine <-> S-(3-Carboxy-4-nitrophenyl)-L-cysteine + chloride  (cytosol)

24285. MNXR119164_c
   H(+) + (R)-lactate + chloride <-> (S)-2-chloropropanoate + H2O  (cytosol)

24286. MNXR119347_c
   FADH2 + (S)-beta-tyrosyl-[SgcC2] + O2 + chloride <-> FAD + (S)-3-chloro-beta-tyrosyl-[SgcC2] + 2 H2O  (cytosol)

24287. MNXR119348_c
   FADH2 + (S)-3-chloro-beta-tyrosyl-[SgcC2] + O2 <-> FAD + (S)-3-chloro-5-hydroxy-beta-tyrosyl-[SgcC2] + H2O  (cytosol)

24288. MNXR119466_c
   H(+) + 2-aminoprop-2-enoate + chloride <-> 3-chloro-D-alanine  (cytosol)

24289. MNXR134249_c
   pyruvate + NH4(+) <-> 3-chloro-D-alanine + H2O  (cytosol)

24290. MNXR134402_c
   thioglycolate + 3-chloro-D-alanine <-> S-carboxymethyl-D-cysteine  (cytosol)

24291. MNXR148495_c
   H(+) + S-carboxymethyl-D-cysteine + chloride <-> thioglycolate + 3-chloro-D-alanine  (cytosol)

24292. MNXR131818_c
   pyruvate + thioglycolate + NH4(+) <-> S-carboxymethyl-L-cysteine + H2O  (cytosol)

24293. MNXR148494_c
   H(+) + S-carboxymethyl-L-cysteine + chloride <-> thioglycolate + 3-chloro-L-alanine  (cytosol)

24294. MNXR132044_c
   Benzoyl-D-Ala-thioglycolate + H2O <-> Benzoyl-D-alanine + thioglycolate  (cytosol)

24295. MNXR141472_c
   N-benzoylglycine + thioglycolate <-> Carboxymethylbenzoylaminothioacetate + H2O  (cytosol)

24296. MNXR141599_c
   N-benzoylglycine + thioglycolate <-> Benzoyl-Gly-thioglycolate + H2O  (cytosol)

24297. MNXR192482_c
   2-cyano-6-hydroxybenzothiazole + thioglycolate + Acceptor <-> a reduced unknown two electron carrier + firefly oxyluciferin + H2O  (cytosol)

24298. MNXR117069_c
   a reduced unknown two electron carrier + Hydroxyspirilloxanthin <-> Rhodovibrin + Acceptor  (cytosol)

24299. MNXR111143_c
   Anhydrorhodovibrin + H2O <-> Rhodovibrin  (cytosol)

24300. MNXR111144_c
   Hydroxyspirilloxanthin <-> Rhodovibrin  (cytosol)

24301. MNXR135580_c
   H2 + Hydroxyspirilloxanthin <-> Rhodovibrin  (cytosol)

24302. MNXR117077_c
   8'-(3,4-dihydroxy-5-alkenyl)phenyl-3-[9'E,11'E,13'Z-pentadecatrienyl]catechol + Acceptor + 2 H2O <-> a reduced unknown two electron carrier + O2 + 2 3-[(8Z,11E,13Z)-pentadeca-8,11,13-trien-1-yl] )catechol  (cytosol)

24303. MNXR117121_c
   a reduced unknown two electron carrier + 3-(cyclohexa-1,3-dien-1-yl)-2-oxopropanoate <-> Acceptor + 3-[(1S)-cyclohex-3-en-1-yl)]-2-oxopropanoate  (cytosol)

24304. MNXR117144_c
   diphosphate + labd-13-en-8alpha-,15 diol + Acceptor <-> a reduced unknown two electron carrier + 8-hydroxycopalyl diphosphate + H2O  (cytosol)

24305. MNXR117157_c
   monodechloroaminopyrrolnitrin + CO2 + Acceptor + 2 H2O <-> 7-chloro-L-tryptophan + a reduced unknown two electron carrier + O2  (cytosol)

24306. MNXR114406_c
   monodechloroaminopyrrolnitrin + CO2 + 2 H2O <-> 7-chloro-L-tryptophan + O2  (cytosol)

24307. MNXR169590_c
   AH2 + 7-chloro-L-tryptophan + O2 <-> monodechloroaminopyrrolnitrin + CO2 + A + 2 H2O  (cytosol)

24308. MNXR176166_c
   aminopyrrolnitrin <-> monodechloroaminopyrrolnitrin + chloride  (cytosol)

24309. MNXR176168_c
   monodechloroaminopyrrolnitrin + CO2 <-> 7-chloro-L-tryptophan  (cytosol)

24310. MNXR192258_c
   3 H(+) + FADH2 + O2 + chloride + L-tryptophan <-> FAD + 7-chloro-L-tryptophan + 2 H2O  (cytosol)

24311. MNXR192259_c
   FADH2 + O2 + chloride + L-tryptophan <-> FAD + 7-chloro-L-tryptophan + 2 H2O  (cytosol)

24312. MNXR192460_c
   6,7-dichloro-L-tryptophan + FAD + 2 H2O <-> 3 H(+) + FADH2 + 7-chloro-L-tryptophan + O2 + chloride  (cytosol)

24313. MNXR192461_c
   6,7-dichloro-L-tryptophan + FAD + 2 H2O <-> FADH2 + 7-chloro-L-tryptophan + O2 + chloride  (cytosol)

24314. MNXR120650_c
   3,6-dichloro-3a-methyl-dihydro-3H-furo[3,2-b]furan-2,5-dione <-> 2 H(+) + chloride + 2-chloro-3-methyl-dienelactone  (cytosol)

24315. MNXR120651_c
   2-chloro-2-(2-chloro-4-methyl-5-oxofuran-2-yl)acetate <-> H(+) + chloride + 5-chloro-2-methyl-dienelactone  (cytosol)

24316. MNXR120652_c
   2-(2,4-dichloro-5-oxofuran-2-yl)propanoate <-> 2-Chloro-5-methyl-cis-dienelactone + chloride  (cytosol)

24317. MNXR120653_c
   H(+) + 2-methyl-cis-dienelactone + chloride <-> 2-(2-chloro-4-methyl-5-oxofuran-2-yl)acetate  (cytosol)

24318. MNXR123066_c
   H(+) + 2-methyl-trans-dienelactone + chloride <-> 2-(2-chloro-4-methyl-5-oxofuran-2-yl)acetate  (cytosol)

24319. MNXR123067_c
   2-(2-chloro-4-methyl-5-oxofuran-2-yl)acetate <-> H(+) + 4-chloro-2-methyl-cis,cis-muconate  (cytosol)

24320. MNXR123065_c
   2 H(+) + 4-chloro-2-methyl-cis,cis-muconate <-> O2 + 5-chloro-3-methylcatechol  (cytosol)

24321. MNXR123069_c
   (1R,2S)-5-chloro-3-methylcyclohexa-3,5-diene-1,2-diol + NAD(+) <-> H(+) + NADH + 5-chloro-3-methylcatechol  (cytosol)

24322. MNXR177601_c
   2-methyl-cis-dienelactone + chloride <-> 4-chloro-2-methyl-cis,cis-muconate  (cytosol)

24323. MNXR177602_c
   2-methyl-trans-dienelactone + chloride <-> 4-chloro-2-methyl-cis,cis-muconate  (cytosol)

24324. MNXR120654_c
   H(+) + 5-chloro-trans-dienelactone + chloride <-> 2-chloro-2-(2-chloro-5-oxofuran-2-yl)acetate  (cytosol)

24325. MNXR123054_c
   2-chloro-2-(2-chloro-5-oxofuran-2-yl)acetate <-> H(+) + (2Z,4Z)-2,3-dichloromuconate  (cytosol)

24326. MNXR123052_c
   2 H(+) + (2Z,4Z)-2,3-dichloromuconate <-> O2 + 4,5-dichlorobenzene-1,2-diol  (cytosol)

24327. MNXR123049_c
   H(+) + NADH + 4,5-dichlorobenzene-1,2-diol <-> NAD(+) + (1R,2S)-3,4-dichlorocyclohexa-3,5-diene-1,2-diol  (cytosol)

24328. MNXR120527_c
   H(+) + NADH + 3-hydroxy-4-methyl-benzoate + O2 <-> 4-methylgentisate + NAD(+) + H2O  (cytosol)

24329. MNXR120525_c
   H(+) + (2E)-3-methyl-4,6-dioxohept-2-enedioate <-> 4-methylgentisate + O2  (cytosol)

24330. MNXR131524_c
   H(+) + 3-hydroxy-4-methyl-benzoate + O2 + NADPH <-> 4-methylgentisate + NADP(+) + H2O  (cytosol)

24331. MNXR126669_c
   H(+) + N-hexacosanoyl-(4R)-hydroxysphinganine + O2 + NADPH <-> NADP(+) + N-(2-hydroxyhexacosanyl)-(4R)-hydroxysphinganine + H2O  (cytosol)

24332. MNXR126670_c
   H(+) + N-tetracosanoyl-(4R)-hydroxysphinganine + O2 + NADPH <-> NADP(+) + N-(2-hydroxytetracosanoyl)-(4R)-hydroxysphinganine + H2O  (cytosol)

24333. MNXR128646_c
   H(+) + progesterone + O2 + NADPH <-> NADP(+) + 6beta-hydroxyprogesterone + H2O  (cytosol)

24334. MNXR128648_c
   H(+) + progesterone + O2 + NADPH <-> NADP(+) + 16alpha-hydroxyprogesterone + H2O  (cytosol)

24335. MNXR129130_c
   H(+) + 15-oxoprostaglandin E1 + NADPH <-> NADP(+) + 13,14-dihydro-15-oxo-prostaglandin E1  (cytosol)

24336. MNXR129131_c
   H(+) + 15-oxoprostaglandin F2alpha + NADPH <-> 13,14-dihydro-15-oxo-PGF2alpha + NADP(+)  (cytosol)

24337. MNXR129132_c
   H(+) + 15-oxoprostaglandin F1alpha + NADPH <-> 13,14-dihydro-15-oxo-prostaglandin F1alpha + NADP(+)  (cytosol)

24338. MNXR129351_c
   glyoxal + NADP(+) + H2O <-> 2 H(+) + glyoxylate + NADPH  (cytosol)

24339. MNXR123379_c
   a 5-(aminomethyl)-2-thiouridine34 in tRNA + FADH2 + glyoxylate <-> FAD + a 5-carboxymethylaminomethyl-2-thiouridine34 in tRNA + H2O  (cytosol)

24340. MNXR164043_c
   a [3-mercaptopyruvate sulfurtransferase]-L-cysteine + diphosphate + a 5-carboxymethylaminomethyl-2-thiouridine34 in tRNA + AMP + Acceptor <-> a [3-mercaptopyruvate sulfurtransferase]-S-sulfanyl-L-cysteine + ATP + a reduced unknown two electron carrier + a 5-carboxymethylaminomethyluridine34 in tRNA  (cytosol)

24341. MNXR117220_c
   citronellal + a reduced unknown two electron carrier <-> citronellol + Acceptor  (cytosol)

24342. MNXR165064_c
   citronellol + NADP(+) <-> H(+) + NADPH + (2E)-geraniol  (cytosol)

24343. MNXR122693_c
   acetyl-CoA + (2E)-geraniol <-> CoA + (2E)-geranyl acetate  (cytosol)

24344. MNXR122694_c
   H(+) + acetate + (2E)-geraniol <-> (2E)-geranyl acetate + H2O  (cytosol)

24345. MNXR136793_c
   Iridodial <-> (2E)-geraniol  (cytosol)

24346. MNXR150245_c
   (2E)-geranyl diphosphate <-> (2E)-geraniol  (cytosol)

24347. MNXR150418_c
   (6E)-8-hydroxygeraniol + [Oxidized NADPH---hemoprotein reductase] + H2O <-> [Reduced NADPH---hemoprotein reductase] + O2 + (2E)-geraniol  (cytosol)

24348. MNXR150078_c
   2-hydroxy-2,3-dihydrogenistein + [Oxidized NADPH---hemoprotein reductase] + H2O <-> [Reduced NADPH---hemoprotein reductase] + O2 + (2S)-naringenin  (cytosol)

24349. MNXR150081_c
   [Reduced NADPH---hemoprotein reductase] + (22S)-22-hydroxycampesterol + O2 <-> [Oxidized NADPH---hemoprotein reductase] + (22R,23R)-22,23-Dihydroxycampesterol + H2O  (cytosol)

24350. MNXR150083_c
   [Reduced NADPH---hemoprotein reductase] + (22S)-22-hydroxycampest-4-en-3-one + O2 <-> [Oxidized NADPH---hemoprotein reductase] + (22R,23R)-22,23-Dihydroxy-campest-4-en-3-one + H2O  (cytosol)

24351. MNXR150085_c
   [Reduced NADPH---hemoprotein reductase] + 3-epi-6-Deoxocathasterone + O2 <-> [Oxidized NADPH---hemoprotein reductase] + 6-Deoxotyphasterol + H2O  (cytosol)

24352. MNXR150121_c
   butin + [Oxidized NADPH---hemoprotein reductase] + H2O <-> liquiritigenin + [Reduced NADPH---hemoprotein reductase] + O2  (cytosol)

24353. MNXR150048_c
   4',7-dihydroxyflavone <-> liquiritigenin  (cytosol)

24354. MNXR150122_c
   H(+) + liquiritigenin + O2 + NADPH <-> butin + NADP(+) + H2O  (cytosol)

24355. MNXR129362_c
   H(+) + Ethylmorphinone + NADPH <-> NADP(+) + Ethylmorphine  (cytosol)

24356. MNXR129368_c
   ethyl 3-hydroxybutyrate + NADP(+) <-> H(+) + ethyl 3-oxobutanoate + NADPH  (cytosol)

24357. MNXR129376_c
   dodecan-1-ol + NADP(+) <-> H(+) + dodecanal + NADPH  (cytosol)

24358. MNXR130469_c
   H(+) + NADH + dodecanal <-> dodecan-1-ol + NAD(+)  (cytosol)

24359. MNXR122772_c
   eicosanoyl-CoA + dodecan-1-ol <-> CoA + dodecyl icosanoate  (cytosol)

24360. MNXR167855_c
   1-hexadecanoylglycerone 3-phosphate + dodecan-1-ol <-> H(+) + hexadecanoate + 1-O-dodecylglycerone 3-phosphate  (cytosol)

24361. MNXR104695_c
   hexadecanoate + 1,2-Diacyl-sn-glycerol (1-(9Z)-octadecenoyl,2-(11Z)-octadecenoyl, 18:1(9Z)/18:1(11Z)) <-> Triacylglycerol (18:1(9Z)/18:1(11Z)/16:0) + H2O  (cytosol)

24362. MNXR95350_c
   hexadecanoyl-CoA + 1,2-Diacyl-sn-glycerol (1-(9Z)-octadecenoyl,2-(11Z)-octadecenoyl, 18:1(9Z)/18:1(11Z)) <-> CoA + Triacylglycerol (18:1(9Z)/18:1(11Z)/16:0)  (cytosol)

24363. MNXR104728_c
   hexadecanoate + 2-O-sulfo-alpha,alpha-trehalose + Hepta-methyl triacontanoic acid (C30:0, plus 7 methyl branches) + 2 Octa-methyl tetracontatricosanoic acid (C34:0, 8 methyl-branched carbons) <-> sulfolipid I + 4 H2O  (cytosol)

24364. MNXR159699_c
   2 Hydroxyphthioceranoyl-CoA + SL1278 (SL-1 precursor) <-> 2 CoA + sulfolipid I  (cytosol)

24365. MNXR107133_c
   H(+) + hexadecanoate + 2 H2O2 <-> CO2 + pentadecanal + 3 H2O  (cytosol)

24366. MNXR136137_c
   NADH + pentadecanoate (C15:0) <-> pentadecanal + NAD(+) + H2O  (cytosol)

24367. MNXR170450_c
   (2R)-hydroxyhexadecanoyl-CoA <-> pentadecanal + formyl-CoA  (cytosol)

24368. MNXR95738_c
   2 H(+) + NADH + pentadecanoate <-> pentadecanal + NAD(+) + H2O  (cytosol)

24369. MNXR120528_c
   H(+) + NADH + 3-hydroxy-5-methyl-benzoate + O2 <-> 3-methylgentisate + NAD(+) + H2O  (cytosol)

24370. MNXR120523_c
   H(+) + (2E)-2-methyl-4,6-dioxohept-2-enedioate <-> 3-methylgentisate + O2  (cytosol)

24371. MNXR131553_c
   4-Hydroxy-3-methyl-6-oxo-hepta-2,4-dienedioic acid <-> H(+) + 3-methylgentisate + O2  (cytosol)

24372. MNXR120688_c
   H(+) + NADH + (2S,3R)-2-[(2-aminophenyl)amino]-3-carboxy-3-oxopropanoate <-> (2S,3R)-2-[(2-aminophenyl)amino]-3-carboxy-3-hydroxypropanoate + NAD(+)  (cytosol)

24373. MNXR120687_c
   H(+) + FADH2 + (2S,3R)-2-[(2-aminophenyl)amino]-3-carboxy-3-hydroxypropanoate <-> FAD + (R)-beta-hydroxy-L-kynurenine + H2O  (cytosol)

24374. MNXR120851_c
   H(+) + NADH + diphenyl ether 2,3-diol <-> (1S,2S)-3-phenoxycyclohexa-3,5-diene-1,2-diol + NAD(+)  (cytosol)

24375. MNXR120852_c
   H(+) + NADH + 4-bromodiphenyl ether + O2 <-> 4-bromo-2,3-dihydrodiol-diphenyl ether + NAD(+)  (cytosol)

24376. MNXR120853_c
   H(+) + NADH + 4-bromo-2,3-dihydroxydiphenyl ether <-> 4-bromo-2,3-dihydrodiol-diphenyl ether + NAD(+)  (cytosol)

24377. MNXR120887_c
   H(+) + NADH + 12alpha-hydroxy-3-oxo-5beta-cholan-24-oate <-> deoxycholate + NAD(+)  (cytosol)

24378. MNXR131579_c
   NADH + 12alpha-Hydroxy-3-oxo-5beta-cholanate <-> deoxycholate + NAD(+)  (cytosol)

24379. MNXR131581_c
   thio-NAD + deoxycholate <-> thio-NADH + 12alpha-Hydroxy-3-oxo-5beta-cholanate  (cytosol)

24380. MNXR131580_c
   thio-NAD + 3alpha-hydroxy-5alpha-androstan-17-one <-> thio-NADH + 5alpha-androstan-3,17-dione  (cytosol)

24381. MNXR133464_c
   thio-NAD + D-glucose 6-phosphate <-> 6-phospho-D-glucono-1,5-lactone + thio-NADH  (cytosol)

24382. MNXR131926_c
   6-phospho-D-glucono-1,5-lactone + deamino-NADPH <-> D-glucose 6-phosphate + Nicotinamide hypoxanthine dinucleotide phosphate  (cytosol)

24383. MNXR131819_c
   D-glucose 6-phosphate + 4-methylumbelliferone <-> 4-Methylumbelliferyl-beta-D-glucopyranoside 6-phosphate + H2O  (cytosol)

24384. MNXR131820_c
   D-glucose 6-phosphate + methanol <-> Methyl 6-phospho-beta-D-glucoside + H2O  (cytosol)

24385. MNXR131821_c
   D-glucose 6-phosphate + D-glucose <-> Gentiobiose 6-phosphate + H2O  (cytosol)

24386. MNXR131924_c
   H(+) + GMP + D-glucose 6-phosphate <-> GDP + D-glucose  (cytosol)

24387. MNXR121755_c
   H(+) + D-glucose + formononetin <-> ononin + H2O  (cytosol)